Glycerolipid metabolism in an organism or community that the file does not name
Subsystem of AAA041L13_SEED_model (joshamilton/Hamilton_acI_2017), a genome-scale metabolic model of an organism or community that the file does not name. It holds 3 reactions and 4 genes.
The model file names no subsystems; reactions are grouped by the subsystem or pathway that their identifiers have in BiGG, VMH, KEGG or MetaCyc, so a group may be only a fragment of its pathway.

1. Glycerol:NAD+ oxidoreductase (rxn00763_c0), EC 1.1.1.1
   NAD + Glycerol ⇌ H+ + NADH + D-Glyceraldehyde  (cytosol_0)
   Genes: AAA041L13_CDS_1816

2. D-Glyceraldehyde:NAD+ oxidoreductase (rxn01286_c0), EC 1.2.1.3
   H2O + NAD + D-Glyceraldehyde → 2 H+ + NADH + Glycerate  (cytosol_0)
   Genes: AAA041L13_CDS_1629 or AAA041L13_CDS_1628

3. ATP:glycerol 3-phosphotransferase (rxn00615_c0), EC 2.7.1.30
   ATP + Glycerol ⇌ Glycerol-3-phosphate + ADP  (cytosol_0)
   Genes: AAA041L13_CDS_1686

Genes: AAA041L13_CDS_1816, AAA041L13_CDS_1686, AAA041L13_CDS_1629, AAA041L13_CDS_1628